Cardiolipin Biosynthesis CL(i-12:0/13:0/24:0/a-25:0) (SMP0305999)

Organism: Mus musculus
Category: Metabolite Pathway / Metabolic

Summary
Cardiolipin (CL) is an important component of the inner mitochondrial membrane where it constitutes about 20% of the total lipid composition. It is essential for the optimal function of numerous enzymes that are involved in mitochondrial energy metabolism (Wikipedia). Cardiolipin biosynthesis occurs mainly in the mitochondria, but there also exists an alternative synthesis route for CDP-diacylglycerol that takes place in the endoplasmic reticulum. This second route may supplement this pathway. All membrane-localized enzymes are coloured dark green in the image. First, dihydroxyacetone phosphate (or glycerone phosphate) from glycolysis is used by the cytosolic enzyme glycerol-3-phosphate dehydrogenase [NAD(+)] to synthesize sn-glycerol 3-phosphate. Second, the mitochondrial outer membrane enzyme glycerol-3-phosphate acyltransferase esterifies an acyl-group to the sn-1 position of sn-glycerol 3-phosphate to form 1-acyl-sn-glycerol 3-phosphate (lysophosphatidic acid or LPA). Third, the enzyme 1-acyl-sn-glycerol-3-phosphate acyltransferase converts LPA into phosphatidic acid (PA or 1,2-diacyl-sn-glycerol 3-phosphate) by esterifying an acyl-group to the sn-2 position of the glycerol backbone. PA is then transferred to the inner mitochondrial membrane to continue cardiolipin synthesis. Fourth, magnesium-dependent phosphatidate cytidylyltransferase catalyzes the conversion of PA into CDP-diacylglycerol. Fifth, CDP-diacylglycerol--glycerol-3-phosphate 3-phosphatidyltransferase synthesizes phosphatidylglycerophosphate (PGP). Sixth, phosphatidylglycerophosphatase and protein-tyrosine phosphatase dephosphorylates PGP to form phosphatidylglycerol (PG). Last, cardiolipin synthase catalyzes the synthesis of cardiolipin by transferring a phosphatidyl group from a second CDP-diacylglycerol to PG. It requires a divalent metal cation cofactor.

References
PMID 3027100, PMID 3755721, PMID 3015943, PMID 1721057, PMID 16682971, PMID 16141072